AGORA2 Bacillus cereus VD148: Vitamin B6 metabolism
Organism: Bacillus cereus VD148
8 reactions and 10 genes.

- D-Erythrose 4-phosphate + H2O + NAD+ ⇌ 4-Phospho-D-erythronate + 2 H+ + NADH in the cytosol. Erythrose 4-phosphate dehydrogenase (EC 1.2.1.72), encoded by 1053237.3.440.peg. MetaNetX MNXR1822.
- 4-Phospho-D-erythronate + NAD+ ⇌ H+ + NADH + 2-Oxo-3-hydroxy-4-phosphobutanoate in the cytosol. Erythronate 4-phosphate (4per) dehydrogenase (EC 1.1.1.290), encoded by 1053237.3.2323_4.peg. MetaNetX MNXR4160.
- L-glutamate + 2-Oxo-3-hydroxy-4-phosphobutanoate ⇌ 2-Oxoglutarate + O-Phospho-4-hydroxy-L-threonine in the cytosol. O-Phospho-4-hydroxy-L-threonine:2-oxoglutarate aminotransferase (EC 2.6.1.52), encoded by 1053237.3.2322.peg. MetaNetX MNXR32039.
- H2O + O-Phospho-4-hydroxy-L-threonine → 4-Hydroxy-L-threonine + phosphate in the cytosol. 4-Hydroxy-L-threonine synthase (EC 4.2.3.1), encoded by WP_000276420.1 or IK3_RS17880. MetaNetX MNXR239.
- Glyceraldehyde 3-phosphate + L-glutamine + D-ribulose 5-phosphate(2-) → L-glutamate + 3 H2O + H+ + phosphate + Pyridoxal 5-phosphate in the cytosol. Pyridoxine biosynthesis glutamine amidotransferase (EC 2.4.2.-), encoded by IK3_RS00325 or IK3_RS00330. MetaNetX MNXR79873.
- ATP + Pyridoxamine → ADP + H+ + Pyridoxamine 5-phosphate in the cytosol. Pyridoxamine Kinase (EC 2.7.1.35), encoded by WP_000612653.1 or IK3_RS17875. Rhea 25107; KEGG R02493; MetaNetX MNXR103357.
- ATP + Pyridoxal → ADP + H+ + Pyridoxal 5-phosphate in the cytosol. Pyridoxal Kinase (EC 2.7.1.35), encoded by 1053237.3.149_12.peg. Rhea 10227; KEGG R00174; MetaNetX MNXR103361.
- ATP + Pyridoxine → ADP + H+ + Pyridoxine 5-phosphate in the cytosol. Pyridoxine Kinase (EC 2.7.1.35), encoded by IK3_RS17875 or WP_000612653.1. Rhea 25111; KEGG R01909; MetaNetX MNXR103362.

Genes: WP_000276420.1, IK3_RS17880, 1053237.3.440.peg, 1053237.3.2322.peg, 1053237.3.2323_4.peg, IK3_RS00325, IK3_RS00330, WP_000612653.1, IK3_RS17875, 1053237.3.149_12.peg